1307427.5 (emmamglass/PATHGENN): Ubiquinone and other terpenoid-quinone biosynthesis
Organism: Fusobacterium vincentii ChDC F8
9 reactions and 8 genes.
The model file names no subsystems; reactions are grouped by the subsystem or pathway that their identifiers have in BiGG, VMH, KEGG or MetaCyc, so a group may be only a fragment of its pathway.
The model names genes by KEGG entries, such as fnc:HMPREF0946_00904. These are probably homologs, not this organism's own genes.

- 2-Oxoglutarate + L-Tyrosine <-> p-hydroxyphenylpyruvate + L-Glutamate in the cytosol. Tyrosine Transaminase (EC 2.6.1.1, 2.6.1.5, 2.6.1.57), encoded by fnc:HMPREF0946_00904 or fnc:HMPREF0946_00599.
- 2-Polyprenyl-6-methoxy-1,4-benzoquinone + S-Adenosyl-L-methionine <-> 2-Polyprenyl-3-methyl-6-methoxy-1,4-benzoquinone + S-Adenosyl-homocysteine + H+ in the cytosol. R08774 (EC 2.1.1.201), encoded by saa:SAUSA300_1360 or fnc:HMPREF0946_01225 or cki:Calkr_2324.
- 2dmmq7 + S-Adenosyl-L-methionine <-> S-Adenosyl-homocysteine + H+ + mql7 in the cytosol. S-Adenosyl-L-Methione:Demethylmenaquinone Methyltransferase (EC 2.1.1.163), encoded by saa:SAUSA300_1360 or fnc:HMPREF0946_01225 or cki:Calkr_2324.
- Demethylmenaquinol + S-Adenosyl-L-methionine <-> S-Adenosyl-homocysteine + H+ + Menaquinol in the cytosol. S-adenosyl-L-methione:demethylmenaquinol methyltransferase (EC 2.1.1.163), encoded by saa:SAUSA300_1360 or fnc:HMPREF0946_01225 or cki:Calkr_2324.
- NADH + H+ + mql7 <-> NAD + Menaquinol in the cytosol. Nadh:Menaquinone Oxidoreductase (EC 1.6.5.2), encoded by cvi:CV_0290 or nth:Nther_0880.
- 2-Octaprenyl-6-methoxy-1,4-benzoquinone + S-Adenosyl-L-methionine -> 2-Octaprenyl-3-methyl-6-methoxy-1,4-benzoquinone + S-Adenosyl-homocysteine + H+ in the cytosol. rxn03397_c (EC 2.1.1.201), encoded by saa:SAUSA300_1360 or fnc:HMPREF0946_01225 or cki:Calkr_2324.
- 1-4-Dihydroxy-2-naphthoate + Phytyl diphosphate -> Demethylphylloquinone + CO2 + PPi + 2 H+ in the cytosol. rxn04673 (EC 2.5.1.-), encoded by fnt:HMPREF0405_00174.
- Demethylphylloquinone + S-Adenosyl-L-methionine -> Vitamin K1 + S-Adenosyl-homocysteine + H+ in the cytosol. rxn04674 (EC 2.1.1.163), encoded by saa:SAUSA300_1360 or fnc:HMPREF0946_01225 or cki:Calkr_2324.
- 4-Hydroxybenzoate + Pyruvate -> Chorismate in the cytosol. chorismate pyruvate-lyase (4-hydroxybenzoate-forming) (EC 4.1.3.40), no gene assigned.